Butanoate metabolism - Sinorhizobium meliloti BL225C
KEGG pathway smq00650
Organism: Sinorhizobium meliloti BL225C (Prokaryotes > Bacteria > Alphaproteobacteria > Sinorhizobium)
The steps and any description are KEGG's general ones. This genome's genes are matched to them by orthology.
Only part of this genome's gene assignments is listed here.
Class: Metabolism > Carbohydrate metabolism

[GABA (gamma-Aminobutyrate) shunt (module M00027, partly present)]
(1) L-Glutamate => 4-Aminobutanoate. Reaction R00261.
(2) 4-Aminobutanoate <=> Succinate semialdehyde. 4-Aminobutanoate + Pyruvate <=> Succinate semialdehyde + L-Alanine (R10178, EC 2.6.1.96). Catalysed by 4-aminobutyrate---pyruvate transaminase: SinmeB_4295.
(3) Succinate semialdehyde => Succinate. Succinate semialdehyde + NAD+ + H2O <=> Succinate + NADH + H+ (R00713, EC 1.2.1.16). Catalysed by succinate-semialdehyde dehydrogenase / glutarate-semialdehyde dehydrogenase: SinmeB_3121, SinmeB_3812, SinmeB_4296, SinmeB_5061, SinmeB_5544, SinmeB_6010. Alternatively: Succinate semialdehyde + NADP+ + H2O <=> Succinate + NADPH + H+ (R00714, EC 1.2.1.16, 1.2.1.79). Catalysed by succinate-semialdehyde dehydrogenase / glutarate-semialdehyde dehydrogenase: SinmeB_3121, SinmeB_3812, SinmeB_4296, SinmeB_5061, SinmeB_5544, SinmeB_6010.

[Further reactions]
- Acetyl-CoA <=> Acetoacetyl-CoA. 2 Acetyl-CoA <=> CoA + Acetoacetyl-CoA (R00238, EC 2.3.1.9). Catalysed by acetyl-CoA C-acetyltransferase: SinmeB_0153, SinmeB_0498, SinmeB_1439, SinmeB_3034, SinmeB_6305.
- Acetoacetate => Acetoacetyl-CoA. ATP + Acetoacetate + CoA <=> AMP + Diphosphate + Acetoacetyl-CoA (R01357, EC 6.2.1.16). Catalysed by acetoacetyl-CoA synthetase: SinmeB_0327.
- (R)-Malate <=> Pyruvate. (R)-Malate + NAD+ <=> Pyruvate + CO2 + NADH + H+ (R00215, EC 1.1.1.83). Catalysed by tartrate dehydrogenase/decarboxylase / D-malate dehydrogenase: SinmeB_5060.
- Pyruvate => (S)-2-Acetolactate. (S)-2-Acetolactate + CO2 <=> 2 Pyruvate (R00226, EC 2.2.1.6). Catalysed by acetolactate synthase I/II/III large subunit: SinmeB_1935.
- (R)-Acetoin <=> (R,R)-Butane-2,3-diol. (R,R)-Butane-2,3-diol + NAD+ <=> (R)-Acetoin + NADH + H+ (R02946, EC 1.1.1.4). Catalysed by (R,R)-butanediol dehydrogenase / meso-butanediol dehydrogenase / diacetyl reductase: SinmeB_6484.
- Diacetyl => (R)-Acetoin. (R)-Acetoin + NAD+ <=> Diacetyl + NADH + H+ (R02855, EC 1.1.1.303). Catalysed by (R,R)-butanediol dehydrogenase / meso-butanediol dehydrogenase / diacetyl reductase: SinmeB_6484.
- Crotonoyl-CoA <=> (S)-3-Hydroxybutanoyl-CoA. (S)-3-Hydroxybutanoyl-CoA <=> Crotonoyl-CoA + H2O (R03026, EC 4.2.1.17). Catalysed by enoyl-CoA hydratase: SinmeB_3473; 3-hydroxyacyl-CoA dehydrogenase / enoyl-CoA hydratase / 3-hydroxybutyryl-CoA epimerase: SinmeB_0152.
- (S)-3-Hydroxybutanoyl-CoA <=> Acetoacetyl-CoA. (S)-3-Hydroxybutanoyl-CoA + NAD+ <=> Acetoacetyl-CoA + NADH + H+ (R01975, EC 1.1.1.35). Catalysed by 3-hydroxyacyl-CoA dehydrogenase / enoyl-CoA hydratase / 3-hydroxybutyryl-CoA epimerase: SinmeB_0152; 3-hydroxyacyl-CoA dehydrogenase: SinmeB_4689.
- (S)-3-Hydroxybutanoyl-CoA <=> (R)-3-Hydroxybutanoyl-CoA (R03276, EC 5.1.2.3). Catalysed by 3-hydroxyacyl-CoA dehydrogenase / enoyl-CoA hydratase / 3-hydroxybutyryl-CoA epimerase: SinmeB_0152.
- Poly-beta-hydroxybutyrate <=> (R)-3-((R)-3-Hydroxybutanoyloxy)butanoate. Poly-beta-hydroxybutyrate + H2O <=> Poly[(R)-3-hydroxybutanoate]x + (R)-3-((R)-3-Hydroxybutanoyloxy)butanoate (R05118, EC 3.1.1.75). Catalysed by poly(3-hydroxybutyrate) depolymerase: SinmeB_3130.
- meso-2,3-Butanediol <=> (S)-Acetoin. meso-2,3-Butanediol + NAD+ <=> (S)-Acetoin + NADH + H+ (R10504, EC 1.1.1.-). Catalysed by (R,R)-butanediol dehydrogenase / meso-butanediol dehydrogenase / diacetyl reductase: SinmeB_6484.
